# Cardiolipin Biosynthesis CL(8:0/i-12:0/16:0/19:0) (PW442949)

Organism: Mus musculus
Category: Metabolic
Propagated by homology from PW380079

## Description
Cardiolipin (CL) is an important component of the inner mitochondrial membrane where it constitutes about 20% of the total lipid composition. It is essential for the optimal function of numerous enzymes that are involved in mitochondrial energy metabolism (Wikipedia). Cardiolipin biosynthesis occurs mainly in the mitochondria, but there also exists an alternative synthesis route for CDP-diacylglycerol that takes place in the endoplasmic reticulum. This second route may supplement this pathway. All membrane-localized enzymes are coloured dark green in the image. First, dihydroxyacetone phosphate (or glycerone phosphate) from glycolysis is used by the cytosolic enzyme glycerol-3-phosphate dehydrogenase [NAD(+)] to synthesize sn-glycerol 3-phosphate. Second, the mitochondrial outer membrane enzyme glycerol-3-phosphate acyltransferase esterifies an acyl-group to the sn-1 position of sn-glycerol 3-phosphate to form 1-acyl-sn-glycerol 3-phosphate (lysophosphatidic acid or LPA). Third, the enzyme 1-acyl-sn-glycerol-3-phosphate acyltransferase converts LPA into phosphatidic acid (PA or 1,2-diacyl-sn-glycerol 3-phosphate) by esterifying an acyl-group to the sn-2 position of the glycerol backbone. PA is then transferred to the inner mitochondrial membrane to continue cardiolipin synthesis. Fourth, magnesium-dependent phosphatidate cytidylyltransferase catalyzes the conversion of PA into CDP-diacylglycerol. Fifth, CDP-diacylglycerol--glycerol-3-phosphate 3-phosphatidyltransferase synthesizes phosphatidylglycerophosphate (PGP). Sixth, phosphatidylglycerophosphatase and protein-tyrosine phosphatase dephosphorylates PGP to form phosphatidylglycerol (PG). Last, cardiolipin synthase catalyzes the synthesis of cardiolipin by transferring a phosphatidyl group from a second CDP-diacylglycerol to PG. It requires a divalent metal cation cofactor.

## Reactions among these elements
1. Dihydroxyacetone phosphate + NADH => Glycerol 3-phosphate + NAD; enzyme: Glycerol-3-phosphate dehydrogenase [NAD(+)], cytoplasmic (Gpd1)
2. Octanoyl-CoA + Glycerol 3-phosphate => Coenzyme A + LysoPA(8:0/0:0); enzyme: Glycerol-3-phosphate acyltransferase (Gpam)
3. LysoPA(8:0/0:0) + Isododecanoyl-CoA => Coenzyme A + PA(8:0/i-12:0); enzyme: 1-Acyl-sn-glycerol-3-phosphate acyltransferase epsilon

## Proteins
Glycerol-3-phosphate dehydrogenase [NAD(+)], cytoplasmic (Gpd1, P13707); Glycerol-3-phosphate dehydrogenase [NAD(+)], cytoplasmic (Gpd1, Q5DTS5); 1-Acyl-sn-glycerol-3-phosphate acyltransferase epsilon (Agpat5, Q9D1E8); 1-acyl-sn-glycerol-3-phosphate acyltransferase epsilon (Agpat5, Q8CGN6); Phosphatidate cytidylyltransferase 2 (Cds2, Q99L43); Phosphatidate cytidylyltransferase 2 (Cds2, Q6NSU1); CDP-diacylglycerol--glycerol-3-phosphate 3-phosphatidyltransferase, mitochondrial (Pgs1, Q8BHF7); CDP-diacylglycerol--glycerol-3-phosphate 3-phosphatidyltransferase, mitochondrial (Pgs1, Q8R4R7); Phosphatidylglycerophosphatase and protein-tyrosine phosphatase 1 (Ptpmt1, Q66GT5); Phosphatidylglycerophosphatase and protein-tyrosine phosphatase 1 (Ptpmt1, Q9D622); Glycerol-3-phosphate acyltransferase; Cardiolipin synthase

## Genes in the diagram
Gpam, Crls1

## Metabolites
Coenzyme A; Cytidine monophosphate; Cytidine triphosphate; Dihydroxyacetone phosphate; Glycerol 3-phosphate; Hydrogen Ion; Isododecanoyl-CoA; LysoPA(8:0/0:0); NAD; NADH; Octanoyl-CoA; PA(8:0/i-12:0); PG(16:0/16:0); Phosphate; Pyrophosphate; Water